AGORA2 Escherichia coli FDA507: Taurine and hypotaurine metabolism
Organism: Escherichia coli FDA507
3 reactions and 7 genes.

reaction | equation | compartment | EC | gene rule | PMID
LCYSTCBOXL: 3-Sulfoalanine Carboxy-Lyase | L-cysteate(1-) + H+ -> CO2 + Taurine | cytosol | 4.1.1.15, 4.1.1.29 | WP_001295380.1 or WP_000978640.1 | -
TAUAT: L-arginine:taurine amidinotransferase | L-arginine + Taurine <-> Ornithine + Taurocyamine | cytosol | - | BD37_RS00035 or BD37_RS20475 or BD37_RS02210 or BD37_RS09615 | -
r0381: Hypotaurine:NAD+ Oxidoreductase | H2O + Hypotaurine + NAD+ <-> H+ + NADH + Taurine | cytosol | - | WP_000160811.1 | -